1261070.4 (emmamglass/bacterialvaginosis_interactions): Vitamin B6 metabolism
Organism: Gardnerella vaginalis JCP8481B
3 reactions and 2 genes.
The model file names no subsystems; reactions are grouped by the subsystem or pathway that their identifiers have in BiGG, VMH, KEGG or MetaCyc, so a group may be only a fragment of its pathway.
Gene identifiers with a prefix, such as gva:HMPREF0424_0214, appear to be sequence matches in KEGG and can belong to other species.

reaction | equation | compartment | EC | gene rule | PMID
rxn38275_c: PYRIDOXINE-4-DEHYDROGENASE-RXN | NADP + Pyridoxol <=> NADPH + H+ + Pyridoxal | cytosol | 1.1.1.65 | gva:HMPREF0424_0214 | -
rxn03446_c: O-Phospho-4-hydroxy-L-threonine phospho-lyase (adding water) | 4-(Phosphonooxy)-threonine + H2O => 4-Hydroxy-L-threonine + Phosphate | cytosol | 4.2.3.1 | gva:HMPREF0424_1019 | -
rxn00123_c: pyridoxal-5'-phosphate phosphohydrolase | Pyridoxal phosphate + H2O => Pyridoxal + Phosphate | cytosol | 3.1.3.74 | - | -

Genes: gva:HMPREF0424_0214, gva:HMPREF0424_1019